# Microbial metabolism in diverse environments - Proteus terrae subsp. cibarius (part 2 of 2)
KEGG pathway pcib01120
Organism: Proteus terrae subsp. cibarius (Prokaryotes > Bacteria > Enterobacteria > Proteus)
The steps and any description are KEGG's general ones. This genome's genes are matched to them by orthology.

[Further reactions]
- L-Glutamate <=> L-Glutamine. 2 L-Glutamate + NADP+ <=> L-Glutamine + 2-Oxoglutarate + NADPH + H+ (R00114, EC 1.4.1.13). Catalysed by glutamate synthase (NADPH) large chain: gltB; glutamate synthase (NADPH) small chain: F9282_02615.
- 2-Oxoglutarate <=> Succinyl-CoA. 2-Oxoglutarate + CoA + NAD+ <=> Succinyl-CoA + CO2 + NADH + H+ (R08549, EC 1.2.1.105). Catalysed by 2-oxoglutarate dehydrogenase E1 component: sucA (F9282_05015); dihydrolipoyl dehydrogenase: lpdA; 2-oxoglutarate dehydrogenase E2 component (dihydrolipoamide succinyltransferase): odhB (F9282_05020).
- L-Glutamate <=> L-Glutamyl-tRNA(Glu). tRNA(Glu) + L-Glutamate + ATP <=> L-Glutamyl-tRNA(Glu) + Diphosphate + AMP (R05578, EC 6.1.1.17). Catalysed by glutamyl-tRNA synthetase: gltX (F9282_12845).
- L-Glutamyl-tRNA(Glu) <=> (S)-4-Amino-5-oxopentanoate. L-Glutamyl-tRNA(Glu) + NADPH + H+ <=> (S)-4-Amino-5-oxopentanoate + tRNA(Glu) + NADP+ (R04109, EC 1.2.1.70). Catalysed by glutamyl-tRNA reductase: hemA (F9282_10225).
- (S)-4-Amino-5-oxopentanoate <=> 5-Aminolevulinate. 5-Aminolevulinate <=> (S)-4-Amino-5-oxopentanoate (R02272, EC 5.4.3.8). Catalysed by glutamate-1-semialdehyde 2,1-aminomutase: hemL (F9282_03790).
- 5-Aminolevulinate <=> Porphobilinogen. 2 5-Aminolevulinate <=> Porphobilinogen + 2 H2O (R00036, EC 4.2.1.24). Catalysed by porphobilinogen synthase: hemB (F9282_10480).
- Porphobilinogen <=> Hydroxymethylbilane. 4 Porphobilinogen + H2O <=> Hydroxymethylbilane + 4 Ammonia (R00084, EC 2.5.1.61). Catalysed by hydroxymethylbilane synthase: hemC (F9282_01060).
- Hydroxymethylbilane <=> Uroporphyrinogen III. Hydroxymethylbilane <=> Uroporphyrinogen III + H2O (R03165, EC 4.2.1.75). Catalysed by uroporphyrinogen-III synthase: hemD (F9282_01055).
- Uroporphyrinogen III <=> Precorrin 2. 2 S-Adenosyl-L-methionine + Uroporphyrinogen III <=> 2 S-Adenosyl-L-homocysteine + Precorrin 2 (R03194, EC 2.1.1.107). Catalysed by uroporphyrin-III C-methyltransferase / precorrin-2 dehydrogenase / sirohydrochlorin ferrochelatase: cobA (F9282_10610), cobA (F9282_15090); uroporphyrin-III C-methyltransferase: hemX (F9282_01050).
- Precorrin 2 <=> Sirohydrochlorin. Precorrin 2 + NAD+ <=> Sirohydrochlorin + NADH + H+ (R03947, EC 1.3.1.76). Catalysed by uroporphyrin-III C-methyltransferase / precorrin-2 dehydrogenase / sirohydrochlorin ferrochelatase: cobA.
- Isocitrate <=> Glyoxylate. Isocitrate <=> Succinate + Glyoxylate (R00479, EC 4.1.3.1). Catalysed by isocitrate/methylisocitrate lyase: aceA (F9282_17955).
- 3-Phospho-D-glycerate <=> 3-Phosphonooxypyruvate. 3-Phospho-D-glycerate + NAD+ <=> 3-Phosphonooxypyruvate + NADH + H+ (R01513, EC 1.1.1.95). Catalysed by D-3-phosphoglycerate dehydrogenase / 2-oxoglutarate reductase: serA (F9282_13660).
- Glycerone phosphate <=> Methylglyoxal. Glycerone phosphate <=> Methylglyoxal + Orthophosphate (R01016, EC 4.2.3.3). Catalysed by methylglyoxal synthase: F9282_06010.
- D-Ribose 5-phosphate <=> 5-Phospho-alpha-D-ribose 1-diphosphate. ATP + D-Ribose 5-phosphate <=> AMP + 5-Phospho-alpha-D-ribose 1-diphosphate (R01049, EC 2.7.6.1). Catalysed by ribose-phosphate pyrophosphokinase: F9282_10240.
- D-Lysine <=> 6-Amino-2-oxohexanoate. D-Lysine + 2-Oxo acid <=> 6-Amino-2-oxohexanoate + D-Amino acid (R02851, EC 2.6.1.21). Catalysed by D-alanine transaminase: F9282_12155.
- L-Serine <=> O-Acetyl-L-serine. L-Serine + Acetyl-CoA <=> O-Acetyl-L-serine + CoA (R00586, EC 2.3.1.30). Catalysed by serine O-acetyltransferase: cysE (F9282_00260), F9282_00265.
- Hydrogen sulfide + O-Acetyl-L-serine <=> Acetate + L-Cysteine. O-Acetyl-L-serine + Hydrogen sulfide <=> L-Cysteine + Acetate (R00897, EC 2.5.1.47). Catalysed by cysteine synthase: cysK (F9282_12900).
- L-Serine <=> 5,10-Methylenetetrahydromethanopterin. L-Serine + 5,6,7,8-Tetrahydromethanopterin <=> 5,10-Methylenetetrahydromethanopterin + Glycine + H2O (R09099, EC 2.1.2.1). Catalysed by glycine hydroxymethyltransferase: F9282_13100.
- 2-Phospho-D-glycerate <=> 3-Phospho-D-glycerate (R01518, EC 5.4.2.11). Catalysed by 2,3-bisphosphoglycerate-dependent phosphoglycerate mutase: gpmA (F9282_05130); 2,3-bisphosphoglycerate-dependent phosphoglycerate mutase: gpmB (F9282_02810).
- alpha-D-Glucose 6-phosphate <=> beta-D-Fructose 6-phosphate (R02740, EC 5.3.1.9). Catalysed by glucose-6-phosphate isomerase: F9282_17910.
- 4-Hydroxybenzoate <=> Phenol. 4-Hydroxybenzoate <=> Phenol + CO2 (R01238, EC 4.1.1.61). Catalysed by flavin prenyltransferase: F9282_12590.
- Formate <=> CO2. Formate + NAD+ <=> H+ + CO2 + NADH (R00519, EC 1.17.1.9). Catalysed by formate dehydrogenase major subunit: fdnG (F9282_19760); formate dehydrogenase iron-sulfur subunit: fdxH (F9282_19080), fdxH (F9282_19755); formate dehydrogenase subunit gamma: fdoI (F9282_19085), fdoI (F9282_19750).
- S-(Hydroxymethyl)glutathione <=> S-Formylglutathione. S-(Hydroxymethyl)glutathione + NAD+ <=> S-Formylglutathione + NADH + H+ (R06983, EC 1.1.1.284). Catalysed by S-(hydroxymethyl)glutathione dehydrogenase / alcohol dehydrogenase: F9282_04820.
- S-Formylglutathione <=> Formate. S-Formylglutathione + H2O <=> Formate + Glutathione (R00527, EC 3.1.2.12). Catalysed by S-formylglutathione hydrolase: fghA (F9282_04815).
- D-Gluconic acid <=> 6-Phospho-D-gluconate. ATP + D-Gluconic acid <=> ADP + 6-Phospho-D-gluconate (R01737, EC 2.7.1.12). Catalysed by gluconokinase: gntK (F9282_17185).
- D-Gluconic acid <=> 2-Keto-D-gluconic acid. D-Gluconic acid + NADP+ <=> 2-Keto-D-gluconic acid + NADPH + H+ (R01739, EC 1.1.1.215). Catalysed by glyoxylate/hydroxypyruvate/2-ketogluconate reductase: ghrB.
- 2-Dehydro-3-deoxy-D-gluconate <=> (4S)-4,6-Dihydroxy-2,5-dioxohexanoate. 2-Dehydro-3-deoxy-D-gluconate + NAD+ <=> (4S)-4,6-Dihydroxy-2,5-dioxohexanoate + NADH + H+ (R01542, EC 1.1.1.127). Catalysed by 2-dehydro-3-deoxy-D-gluconate 5-dehydrogenase: kduD (F9282_14125).
- L-Aspartate 4-semialdehyde <=> (2S,4S)-4-Hydroxy-2,3,4,5-tetrahydrodipicolinate. L-Aspartate 4-semialdehyde + Pyruvate <=> (2S,4S)-4-Hydroxy-2,3,4,5-tetrahydrodipicolinate + H2O (R10147, EC 4.3.3.7). Catalysed by 4-hydroxy-tetrahydrodipicolinate synthase: F9282_05345, dapA (F9282_11355), F9282_18785.
- 3-Hydroxypimeloyl-CoA <=> 3-Oxopimeloyl-CoA. 3-Hydroxypimeloyl-CoA + NAD+ <=> 3-Oxopimeloyl-CoA + NADH + H+ (R05305, EC 1.1.1.35). Catalysed by 3-hydroxyacyl-CoA dehydrogenase / enoyl-CoA hydratase / 3-hydroxybutyryl-CoA epimerase: fadJ; 3-hydroxyacyl-CoA dehydrogenase / enoyl-CoA hydratase / 3-hydroxybutyryl-CoA epimerase / enoyl-CoA isomerase: fadB.
- 3-Oxopimeloyl-CoA <=> Glutaryl-CoA. 3-Oxopimeloyl-CoA + CoA <=> Glutaryl-CoA + Acetyl-CoA (R05586, EC 2.3.1.16). Catalysed by acetyl-CoA acyltransferase: fadA, fadI.
- Urea <=> HCO3- + Ammonia. Urea + 2 H2O <=> HCO3- + 2 Ammonia (R13420, EC 3.5.1.5). Catalysed by urease subunit alpha: ureC (F9282_02660); urease subunit beta: F9282_02655; urease subunit gamma: ureA (F9282_02650).
- Ammonia <=> L-Glutamine. ATP + L-Glutamate + Ammonia <=> ADP + Orthophosphate + L-Glutamine (R00253, EC 6.3.1.2). Catalysed by glutamine synthetase: F9282_18545.
- (S)-Ureidoglycolate <=> Oxalureate. (S)-Ureidoglycolate + NAD+ <=> Oxalureate + NADH + H+ (R02935, EC 1.1.1.350). Catalysed by ureidoglycolate dehydrogenase (NAD+): allD (F9282_05750).
- (S)-Ureidoglycolate <=> Oxalureate. (S)-Ureidoglycolate + NADP+ <=> Oxalureate + NADPH + H+ (R02936, EC 1.1.1.154). Catalysed by ureidoglycolate dehydrogenase (NAD+): allD.
- Allantoate <=> (S)-Ureidoglycine. Allantoate + H2O <=> (S)-Ureidoglycine + Ammonia + CO2 (R02423, EC 3.5.3.9). Catalysed by allantoate deiminase: F9282_04120.
- Dimethyl sulfide <=> Dimethyl sulfoxide. Dimethyl sulfide + Menaquinone + H2O <=> Dimethyl sulfoxide + Menaquinol (R09501, EC 1.8.5.3). Catalysed by anaerobic dimethyl sulfoxide reductase subunit A: F9282_09615, F9282_12175; anaerobic dimethyl sulfoxide reductase subunit B: dmsB (F9282_09620), dmsB (F9282_12180); anaerobic dimethyl sulfoxide reductase subunit C: F9282_09625, F9282_12185.
- 3'-Phosphoadenylyl sulfate <=> Adenylyl sulfate. 3'-Phosphoadenylyl sulfate + H2O <=> Adenylyl sulfate + Orthophosphate (R00508, EC 3.1.3.7). Catalysed by 3'(2'), 5'-bisphosphate nucleotidase: cysQ (F9282_01295).
- O-Succinyl-L-homoserine + Hydrogen sulfide <=> L-Homocysteine + Succinate (R01288, EC 2.5.1.48). Catalysed by cystathionine gamma-synthase: metB (F9282_00450).
- Hydrogen sulfide <=> Polysulfide. n Hydrogen sulfide + n Quinone <=> Polysulfide + n Hydroquinone (R10152, EC 1.8.5.4). Catalysed by sulfide:quinone oxidoreductase: F9282_15135.
- Thiosulfate <=> Sulfite. Thiosulfate + Cyanide ion <=> Sulfite + Thiocyanate (R01931, EC 2.8.1.1). Catalysed by thiosulfate/3-mercaptopyruvate sulfurtransferase: sseA (F9282_05310); thiosulfate sulfurtransferase: glpE (F9282_18720).
- Thiosulfate <=> Hydrogen sulfide. Thiosulfate + Menaquinol <=> Sulfite + Hydrogen sulfide + Menaquinone (R10149, EC 1.8.5.5). Catalysed by thiosulfate reductase / polysulfide reductase chain A: phsA (F9282_12780); thiosulfate reductase electron transport protein: F9282_12785; thiosulfate reductase cytochrome b subunit: F9282_03110, F9282_12790.
- Thiosulfate <=> Tetrathionate. Tetrathionate + 2 e- <=> 2 Thiosulfate (R10150). Catalysed by tetrathionate reductase subunit A: ttrA (F9282_12045); tetrathionate reductase subunit B: ttrB (F9282_12055); tetrathionate reductase subunit C: ttrC (F9282_12050).
- Carbamoyl phosphate <=> Ammonia + CO2. ATP + Ammonia + HCO3- <=> ADP + Carbamoyl phosphate + H2O (R00150, EC 2.7.2.2). Catalysed by carbamate kinase: arcC (F9282_01765), F9282_02305, F9282_14865.
- D-Glucose 1-phosphate <=> UDP-glucose. UTP + D-Glucose 1-phosphate <=> Diphosphate + UDP-glucose (R00289, EC 2.7.7.9). Catalysed by UTP--glucose-1-phosphate uridylyltransferase: galU (F9282_10675).
- UDP-glucose <=> UDP-glucuronate. UDP-glucose + H2O + 2 NAD+ <=> UDP-glucuronate + 2 NADH + 2 H+ (R00286, EC 1.1.1.22). Catalysed by UDPglucose 6-dehydrogenase: F9282_00280.
- O-Phospho-L-serine <=> L-Serine. O-Phospho-L-serine + H2O <=> L-Serine + Orthophosphate (R00582, EC 3.1.3.3). Catalysed by phosphoserine phosphatase: F9282_16745.
- (R)-Lactate <=> Pyruvate. (R)-Lactate + NAD+ <=> Pyruvate + NADH + H+ (R00704, EC 1.1.1.28). Catalysed by D-lactate dehydrogenase (quinone): F9282_07090; D-lactate dehydrogenase: F9282_09885.
- Ethanol <=> Acetaldehyde. Ethanol + NAD+ <=> Acetaldehyde + NADH + H+ (R00754, EC 1.1.1.1). Catalysed by S-(hydroxymethyl)glutathione dehydrogenase / alcohol dehydrogenase: F9282_04820; acetaldehyde dehydrogenase / alcohol dehydrogenase: adhE; alcohol dehydrogenase: yiaY (F9282_05520).
- D-Fructose 1-phosphate <=> Glycerone phosphate. D-Fructose 1-phosphate <=> Glycerone phosphate + D-Glyceraldehyde (R02568, EC 4.1.2.13). Catalysed by fructose-bisphosphate aldolase, class II: fbaA; fructose-bisphosphate aldolase, class I: fbaB.
- D-Glucose 1-phosphate <=> alpha-D-Glucose. D-Glucose 1-phosphate + H2O <=> alpha-D-Glucose + Orthophosphate (R00947, EC 3.1.3.10). Catalysed by glucose-1-phosphatase: yihX (F9282_18535).
- alpha-D-Glucose <=> beta-D-Glucose (R01602, EC 5.1.3.3). Catalysed by aldose 1-epimerase: galM (F9282_13430).
- D-Glucose 1-phosphate <=> alpha-D-Glucose 6-phosphate (R00959, EC 5.4.2.2). Catalysed by phosphoglucomutase: F9282_04925.
- Butanal <=> Butanoyl-CoA. Butanal + CoA + NAD+ <=> Butanoyl-CoA + NADH + H+ (R01172, EC 1.2.1.10). Catalysed by acetaldehyde dehydrogenase (acetylating): F9282_17425; acetaldehyde dehydrogenase / alcohol dehydrogenase: adhE.
- Benzoyl phosphate <=> Benzoate. Benzoyl phosphate + H2O <=> Benzoate + Orthophosphate (R01421, EC 3.6.1.7). Catalysed by acylphosphatase: F9282_06025.
- Pyridoxamine <=> Pyridoxal. Pyridoxamine + H2O + Oxygen <=> Pyridoxal + Ammonia + Hydrogen peroxide (R01710, EC 1.4.3.5). Catalysed by pyridoxamine 5'-phosphate oxidase: pdxH (F9282_08610).
- Pyridoxine <=> Pyridoxal. Pyridoxine + Oxygen <=> Pyridoxal + Hydrogen peroxide (R01711, EC 1.4.3.5). Catalysed by pyridoxamine 5'-phosphate oxidase: pdxH.
- L-Homoserine <=> O-Phospho-L-homoserine. ATP + L-Homoserine <=> ADP + O-Phospho-L-homoserine (R01771, EC 2.7.1.39). Catalysed by homoserine kinase: thrB (F9282_02835).
- O-Phospho-L-homoserine <=> L-Threonine. O-Phospho-L-homoserine + H2O <=> L-Threonine + Orthophosphate (R01466, EC 4.2.3.1). Catalysed by threonine synthase: thrC (F9282_02840).
- L-Threonine <=> Glycine. L-Threonine <=> Glycine + Acetaldehyde (R00751, EC 4.1.2.48). Catalysed by threonine aldolase: F9282_09225.
- L-Homoserine <=> L-Aspartate 4-semialdehyde. L-Homoserine + NAD+ <=> L-Aspartate 4-semialdehyde + NADH + H+ (R01773, EC 1.1.1.3). Catalysed by bifunctional aspartokinase / homoserine dehydrogenase 1: thrA; bifunctional aspartokinase / homoserine dehydrogenase 2: F9282_00455.
- L-Homoserine <=> L-Aspartate 4-semialdehyde. L-Homoserine + NADP+ <=> L-Aspartate 4-semialdehyde + NADPH + H+ (R01775, EC 1.1.1.3). Catalysed by bifunctional aspartokinase / homoserine dehydrogenase 1: thrA; bifunctional aspartokinase / homoserine dehydrogenase 2: F9282_00455.
- L-Homoserine <=> O-Succinyl-L-homoserine. Succinyl-CoA + L-Homoserine <=> CoA + O-Succinyl-L-homoserine (R01777, EC 2.3.1.46). Catalysed by homoserine O-succinyltransferase/O-acetyltransferase: metA (F9282_17965).
- 4-Hydroxyphenylacetate <=> 3,4-Dihydroxyphenylacetate. 4-Hydroxyphenylacetate + Oxygen + NADH + H+ <=> 3,4-Dihydroxyphenylacetate + NAD+ + H2O (R02698, EC 1.14.14.9). Catalysed by flavin reductase (NADH): hpaC (F9282_03920).
- N-Succinyl-LL-2,6-diaminoheptanedioate <=> LL-2,6-Diaminoheptanedioate. N-Succinyl-LL-2,6-diaminoheptanedioate + H2O <=> Succinate + LL-2,6-Diaminoheptanedioate (R02734, EC 3.5.1.18). Catalysed by succinyl-diaminopimelate desuccinylase: dapE (F9282_11295).
- LL-2,6-Diaminoheptanedioate <=> meso-2,6-Diaminoheptanedioate (R02735, EC 5.1.1.7). Catalysed by diaminopimelate epimerase: dapF (F9282_01080).
- meso-2,6-Diaminoheptanedioate <=> L-Lysine. meso-2,6-Diaminoheptanedioate <=> L-Lysine + CO2 (R00451, EC 4.1.1.20). Catalysed by diaminopimelate decarboxylase: lysA (F9282_04250).
- Oxamate + Carbamoyl phosphate <=> Oxalureate. Carbamoyl phosphate + Oxamate <=> Orthophosphate + Oxalureate (R02937, EC 2.1.3.5). Catalysed by oxamate carbamoyltransferase subunit AllF: F9282_14880.
- D-Allose 6-phosphate <=> D-Allulose 6-phosphate (R09030, EC 5.3.1.6). Catalysed by ribose 5-phosphate isomerase B: F9282_16870.
- 7-Methyl-3-oxo-6-octenoyl-CoA <=> 5-Methylhex-4-enoyl-CoA + Acetyl-CoA. 7-Methyl-3-oxo-6-octenoyl-CoA + CoA <=> 5-Methylhex-4-enoyl-CoA + Acetyl-CoA (R08091, EC 2.3.1.16). Catalysed by acetyl-CoA acyltransferase: fadA, fadI.
- (2E)-5-Methylhexa-2,4-dienoyl-CoA <=> 3-Hydroxy-5-methylhex-4-enoyl-CoA. (2E)-5-Methylhexa-2,4-dienoyl-CoA + H2O <=> 3-Hydroxy-5-methylhex-4-enoyl-CoA (R08093, EC 4.2.1.17). Catalysed by 3-hydroxyacyl-CoA dehydrogenase / enoyl-CoA hydratase / 3-hydroxybutyryl-CoA epimerase: fadJ; 3-hydroxyacyl-CoA dehydrogenase / enoyl-CoA hydratase / 3-hydroxybutyryl-CoA epimerase / enoyl-CoA isomerase: fadB.
- 3-Hydroxy-5-methylhex-4-enoyl-CoA <=> 5-Methyl-3-oxo-4-hexenoyl-CoA. 3-Hydroxy-5-methylhex-4-enoyl-CoA + NAD+ <=> 5-Methyl-3-oxo-4-hexenoyl-CoA + NADH + H+ (R08094, EC 1.1.1.35). Catalysed by 3-hydroxyacyl-CoA dehydrogenase / enoyl-CoA hydratase / 3-hydroxybutyryl-CoA epimerase: fadJ; 3-hydroxyacyl-CoA dehydrogenase / enoyl-CoA hydratase / 3-hydroxybutyryl-CoA epimerase / enoyl-CoA isomerase: fadB.
- 5-Methyl-3-oxo-4-hexenoyl-CoA <=> 3-Methylcrotonyl-CoA. 5-Methyl-3-oxo-4-hexenoyl-CoA + CoA <=> 3-Methylcrotonyl-CoA + Acetyl-CoA (R08095, EC 2.3.1.16). Catalysed by acetyl-CoA acyltransferase: fadA, fadI.
- O-Phospho-L-serine <=> 3-Phosphonooxypyruvate. O-Phospho-L-serine + 2-Oxoglutarate <=> 3-Phosphonooxypyruvate + L-Glutamate (R04173, EC 2.6.1.52). Catalysed by phosphoserine aminotransferase: serC (F9282_05795).
- 2,3,4,5-Tetrahydrodipicolinate <=> (2S,4S)-4-Hydroxy-2,3,4,5-tetrahydrodipicolinate. 2,3,4,5-Tetrahydrodipicolinate + NAD+ + H2O <=> (2S,4S)-4-Hydroxy-2,3,4,5-tetrahydrodipicolinate + NADH + H+ (R04198, EC 1.17.1.8). Catalysed by 4-hydroxy-tetrahydrodipicolinate reductase: dapB (F9282_02930).
- 2,3,4,5-Tetrahydrodipicolinate <=> (2S,4S)-4-Hydroxy-2,3,4,5-tetrahydrodipicolinate. 2,3,4,5-Tetrahydrodipicolinate + NADP+ + H2O <=> (2S,4S)-4-Hydroxy-2,3,4,5-tetrahydrodipicolinate + NADPH + H+ (R04199, EC 1.17.1.8). Catalysed by 4-hydroxy-tetrahydrodipicolinate reductase: dapB.
- 2,3,4,5-Tetrahydrodipicolinate <=> N-Succinyl-2-L-amino-6-oxoheptanedioate. Succinyl-CoA + 2,3,4,5-Tetrahydrodipicolinate + H2O <=> CoA + N-Succinyl-2-L-amino-6-oxoheptanedioate (R04365, EC 2.3.1.117). Catalysed by 2,3,4,5-tetrahydropyridine-2,6-dicarboxylate N-succinyltransferase: dapD (F9282_15325).
- N-Succinyl-LL-2,6-diaminoheptanedioate <=> N-Succinyl-2-L-amino-6-oxoheptanedioate. N-Succinyl-LL-2,6-diaminoheptanedioate + 2-Oxoglutarate <=> N-Succinyl-2-L-amino-6-oxoheptanedioate + L-Glutamate (R04475, EC 2.6.1.17). Catalysed by acetylornithine/N-succinyldiaminopimelate aminotransferase: F9282_18265.
- Chloroacetaldehyde <=> Chloroacetic acid. Chloroacetaldehyde + NAD+ + H2O <=> Chloroacetic acid + NADH + H+ (R05286, EC 1.2.1.3). Catalysed by aldehyde dehydrogenase (NAD+): F9282_14030.
- trans-3-Chloro-2-propene-1-ol <=> trans-3-Chloroallyl aldehyde. trans-3-Chloro-2-propene-1-ol + NAD+ <=> trans-3-Chloroallyl aldehyde + NADH + H+ (R05233, EC 1.1.1.1). Catalysed by S-(hydroxymethyl)glutathione dehydrogenase / alcohol dehydrogenase: F9282_04820; acetaldehyde dehydrogenase / alcohol dehydrogenase: adhE; alcohol dehydrogenase: yiaY.
- trans-3-Chloroallyl aldehyde <=> trans-3-Chloroacrylic acid. trans-3-Chloroallyl aldehyde + H2O <=> trans-3-Chloroacrylic acid + 2 H+ (R05237, EC 1.2.1.3). Catalysed by aldehyde dehydrogenase (NAD+): F9282_14030.
- cis-3-Chloro-2-propene-1-ol <=> cis-3-Chloroallyl aldehyde. cis-3-Chloro-2-propene-1-ol + NAD+ <=> cis-3-Chloroallyl aldehyde + NADH + H+ (R05234, EC 1.1.1.1). Catalysed by S-(hydroxymethyl)glutathione dehydrogenase / alcohol dehydrogenase: F9282_04820; acetaldehyde dehydrogenase / alcohol dehydrogenase: adhE; alcohol dehydrogenase: yiaY.
- cis-3-Chloroallyl aldehyde <=> cis-3-Chloroacrylic acid. cis-3-Chloroallyl aldehyde + H2O <=> cis-3-Chloroacrylic acid + 2 H+ (R05238, EC 1.2.1.3). Catalysed by aldehyde dehydrogenase (NAD+): F9282_14030.
- Benzoylacetyl-CoA <=> Benzoyl-CoA. Benzoylacetyl-CoA + CoA <=> Benzoyl-CoA + Acetyl-CoA (R05506, EC 2.3.1.16). Catalysed by acetyl-CoA acyltransferase: fadA, fadI.
- 1-Hydroxymethylnaphthalene <=> 1-Naphthaldehyde. 1-Hydroxymethylnaphthalene + NAD+ <=> 1-Naphthaldehyde + NADH + H+ (R06917, EC 1.1.1.1). Catalysed by S-(hydroxymethyl)glutathione dehydrogenase / alcohol dehydrogenase: F9282_04820; acetaldehyde dehydrogenase / alcohol dehydrogenase: adhE; alcohol dehydrogenase: yiaY.
- (2-Naphthyl)methanol <=> 2-Naphthaldehyde. (2-Naphthyl)methanol + NAD+ <=> 2-Naphthaldehyde + NADH + H+ (R06927, EC 1.1.1.1). Catalysed by S-(hydroxymethyl)glutathione dehydrogenase / alcohol dehydrogenase: F9282_04820; acetaldehyde dehydrogenase / alcohol dehydrogenase: adhE; alcohol dehydrogenase: yiaY.
- Trinitrotoluene <=> 4-Hydroxylamino-2,6-dinitrotoluene. Trinitrotoluene + 2 NADPH + 2 H+ <=> 4-Hydroxylamino-2,6-dinitrotoluene + 2 NADP+ + H2O (R08014, EC 1.-.-.-). Catalysed by nitroreductase / dihydropteridine reductase: nfsB (F9282_05500).
- 2,4-Diamino-6-nitrotoluene <=> 2,4-Diamino-6-hydroxylaminotoluene (R08034, EC 1.12.99.6). Catalysed by hydrogenase large subunit: hybC (F9282_03005); hydrogenase small subunit: hybO (F9282_02990).
- Trinitrotoluene <=> 4-Hydroxylamino-2,6-dinitrotoluene. Trinitrotoluene + 2 NADH + 2 H+ <=> 4-Hydroxylamino-2,6-dinitrotoluene + 2 NAD+ + H2O (R08017, EC 1.-.-.-). Catalysed by nitroreductase / dihydropteridine reductase: nfsB.
- Trinitrotoluene <=> 2-Hydroxylamino-4,6-dinitrotoluene. Trinitrotoluene + 2 NADH + 2 H+ <=> 2-Hydroxylamino-4,6-dinitrotoluene + 2 NAD+ + H2O (R08042, EC 1.-.-.-). Catalysed by nitroreductase / dihydropteridine reductase: nfsB.
- 3,24-Dioxocholest-4-en-26-oyl-CoA <=> 3-Oxochol-4-en-24-oyl-CoA. 3,24-Dioxocholest-4-en-26-oyl-CoA + CoA <=> 3-Oxochol-4-en-24-oyl-CoA + Propanoyl-CoA (R13467, EC 2.3.1.16). Catalysed by acetyl-CoA acyltransferase: fadA, fadI.
- 3,22-Dioxochol-4-en-24-oyl-CoA <=> 3-Oxopregnene-20-carboxyl-CoA. 3,22-Dioxochol-4-en-24-oyl-CoA + CoA <=> 3-Oxopregnene-20-carboxyl-CoA + Acetyl-CoA (R13471, EC 2.3.1.16). Catalysed by acetyl-CoA acyltransferase: fadA, fadI.
- 3-[(3aS,4S,5R,7aS)-5-Hydroxy-7a-methyl-1-oxooctahydro-1H-inden-4-yl]-3-oxopropanoyl-CoA <=> (3aS,4S,5R,7aS)-5-Hydroxy-7a-methyl-1-oxooctahydro-1H-indene-4-carboxyl-CoA + Acetyl-CoA. 3-[(3aS,4S,5R,7aS)-5-Hydroxy-7a-methyl-1-oxooctahydro-1H-inden-4-yl]-3-oxopropanoyl-CoA + CoA <=> (3aS,4S,5R,7aS)-5-Hydroxy-7a-methyl-1-oxooctahydro-1H-indene-4-carboxyl-CoA + Acetyl-CoA (R13479, EC 2.3.1.16). Catalysed by acetyl-CoA acyltransferase: fadA, fadI.
- 9-Carboxy-6-methyl-3,7-dioxononanoyl-CoA <=> 7-Carboxy-4-methyl-5-oxoheptanoyl-CoA. 9-Carboxy-6-methyl-3,7-dioxononanoyl-CoA + CoA <=> 7-Carboxy-4-methyl-5-oxoheptanoyl-CoA + Acetyl-CoA (R13483, EC 2.3.1.16). Catalysed by acetyl-CoA acyltransferase: fadA, fadI.

[Other genes on the map]
- kduI (F9282_14130): 5-dehydro-4-deoxy-D-glucuronate isomerase [K01815; EC 5.3.1.17]
- fdx (F9282_13040): ISC system 2Fe-2S type ferredoxin [K04755]

[Modules complete in this genome]
- Pentose phosphate pathway (Pentose phosphate cycle) (M00004)
- Pentose phosphate pathway, oxidative phase, glucose-6P => ribulose-5P (M00006)
- Pentose phosphate pathway, non-oxidative phase, fructose-6P => ribose-5P (M00007)
- Entner-Doudoroff pathway, glucose-6P => glyceraldehyde-3P + pyruvate (M00008)
- Assimilatory sulfate reduction, sulfate => H2S (M00176)
- Dissimilatory nitrate reduction, nitrate => ammonia (M00530)
- Phosphate acetyltransferase-acetate kinase pathway, acetyl-CoA => acetate (M00579)
- CAM (Crassulacean acid metabolism), dark (M00168)

[Related pathways]
- Glycolysis / Gluconeogenesis; Citrate cycle (TCA cycle); Pentose phosphate pathway; Fructose and mannose metabolism; Ascorbate and aldarate metabolism; Purine metabolism; Glycine, serine and threonine metabolism; Lysine biosynthesis; Lysine degradation; Tyrosine metabolism; Phenylalanine metabolism; Benzoate degradation; Inositol phosphate metabolism; Pyruvate metabolism; Chloroalkane and chloroalkene degradation; Naphthalene degradation; Aminobenzoate degradation; Glyoxylate and dicarboxylate metabolism; Nitrotoluene degradation; Methane metabolism; Carbon fixation by Calvin cycle; Other carbon fixation pathways; Vitamin B6 metabolism; Nicotinate and nicotinamide metabolism; Pinene, camphor and geraniol degradation; Nitrogen metabolism; Sulfur metabolism; Caprolactam degradation
